A KEGG organism pathway
Organism: Wolbachia endosymbiont of Drosophila aff. chauvacae BK-2020 (Prokaryotes > Bacteria > Alphaproteobacteria > Wolbachia)
Derived from the reference map by orthology, which does not show that the pathway is active here.

Reaction sequence 1 (genes listed for only part of it):
1. L-Aspartate => 4-Phospho-L-aspartate. ATP + L-Aspartate <=> ADP + 4-Phospho-L-aspartate (R00480, EC 2.7.2.4). Catalysed by aspartate kinase: R0F62_02670.
2. 4-Phospho-L-aspartate => L-Aspartate 4-semialdehyde. L-Aspartate 4-semialdehyde + Orthophosphate + NADP+ <=> 4-Phospho-L-aspartate + NADPH + H+ (R02291, EC 1.2.1.11). Catalysed by aspartate-semialdehyde dehydrogenase: R0F62_02700.
3. L-Aspartate 4-semialdehyde => (2S,4S)-4-Hydroxy-2,3,4,5-tetrahydrodipicolinate. L-Aspartate 4-semialdehyde + Pyruvate <=> (2S,4S)-4-Hydroxy-2,3,4,5-tetrahydrodipicolinate + H2O (R10147, EC 4.3.3.7). Catalysed by 4-hydroxy-tetrahydrodipicolinate synthase: dapA (R0F62_03565).
4. (2S,4S)-4-Hydroxy-2,3,4,5-tetrahydrodipicolinate => 2,3,4,5-Tetrahydrodipicolinate. 2,3,4,5-Tetrahydrodipicolinate + NAD+ + H2O <=> (2S,4S)-4-Hydroxy-2,3,4,5-tetrahydrodipicolinate + NADH + H+ (R04198, EC 1.17.1.8). Catalysed by 4-hydroxy-tetrahydrodipicolinate reductase: dapB (R0F62_04750). Alternatively: 2,3,4,5-Tetrahydrodipicolinate + NADP+ + H2O <=> (2S,4S)-4-Hydroxy-2,3,4,5-tetrahydrodipicolinate + NADPH + H+ (R04199, EC 1.17.1.8). Catalysed by 4-hydroxy-tetrahydrodipicolinate reductase: dapB.
5. 2,3,4,5-Tetrahydrodipicolinate => N-Succinyl-2-L-amino-6-oxoheptanedioate. Succinyl-CoA + 2,3,4,5-Tetrahydrodipicolinate + H2O <=> CoA + N-Succinyl-2-L-amino-6-oxoheptanedioate (R04365, EC 2.3.1.117). Catalysed by 2,3,4,5-tetrahydropyridine-2,6-dicarboxylate N-succinyltransferase: dapD (R0F62_03870).
6. N-Succinyl-2-L-amino-6-oxoheptanedioate <=> N-Succinyl-LL-2,6-diaminoheptanedioate. N-Succinyl-LL-2,6-diaminoheptanedioate + 2-Oxoglutarate <=> N-Succinyl-2-L-amino-6-oxoheptanedioate + L-Glutamate (R04475, EC 2.6.1.17). Catalysed by acetylornithine/N-succinyldiaminopimelate aminotransferase: R0F62_01005, R0F62_05890.
7. N-Succinyl-LL-2,6-diaminoheptanedioate => LL-2,6-Diaminoheptanedioate. N-Succinyl-LL-2,6-diaminoheptanedioate + H2O <=> Succinate + LL-2,6-Diaminoheptanedioate (R02734, EC 3.5.1.18). Catalysed by succinyl-diaminopimelate desuccinylase: dapE (R0F62_03505).
8. LL-2,6-Diaminoheptanedioate <=> meso-2,6-Diaminoheptanedioate (R02735, EC 5.1.1.7). Catalysed by diaminopimelate epimerase: dapF (R0F62_01375).
9. meso-2,6-Diaminoheptanedioate => L-Lysine. Reaction R00451. No gene is listed for this step.

Further reactions:
* meso-2,6-Diaminoheptanedioate => UDP-N-acetylmuramoyl-L-alanyl-gamma-D-glutamyl-meso-2,6-diaminopimelate. ATP + UDP-N-acetylmuramoyl-L-alanyl-D-glutamate + meso-2,6-Diaminoheptanedioate <=> ADP + Orthophosphate + UDP-N-acetylmuramoyl-L-alanyl-gamma-D-glutamyl-meso-2,6-diaminopimelate (R02788, EC 6.3.2.13). Catalysed by UDP-N-acetylmuramoyl-L-alanyl-D-glutamate--2,6-diaminopimelate ligase: R0F62_02840.
* UDP-N-acetylmuramoyl-L-alanyl-gamma-D-glutamyl-meso-2,6-diaminopimelate => UDP-N-acetylmuramoyl-L-alanyl-D-glutamyl-6-carboxy-L-lysyl-D-alanyl-D-alanine. ATP + UDP-N-acetylmuramoyl-L-alanyl-gamma-D-glutamyl-meso-2,6-diaminopimelate + D-Alanyl-D-alanine <=> ADP + Orthophosphate + UDP-N-acetylmuramoyl-L-alanyl-D-glutamyl-6-carboxy-L-lysyl-D-alanyl-D-alanine (R04617, EC 6.3.2.10). Catalysed by UDP-N-acetylmuramoyl-tripeptide--D-alanyl-D-alanine ligase: murF (R0F62_01785).

Name of this pathway: Lysine biosynthesis - Wolbachia endosymbiont of Drosophila aff. chauvacae BK-2020
KEGG pathway wedc00300
Class: Metabolism > Amino acid metabolism
